One subsystem of 85962.8 (emmamglass/Bacterial_Pathogens_GENRE_Database), a genome-scale metabolic model of Helicobacter pylori 26695: 7 reactions and 10 genes.
The model file names no subsystems; reactions are grouped by the subsystem or pathway that their identifiers have in BiGG, VMH, KEGG or MetaCyc, so a group may be only a fragment of its pathway.
Identifiers like hpy:HP0773 are KEGG genes, often of other species, which seem to stand in for this genome's matching genes.

1. ethylnitronate:oxygen 2-oxidoreductase (nitrite-forming), EC 1.13.12.16
   Ethylnitronate + FMNH2 + O2 + H+ ⇌ FMN + H2O + Acetaldehyde + Nitrite  (cytosol)
   Genes: hpy:HP0773

2. ammonium-hydroxide:NADP+ oxidoreductase, EC 1.7.1.4
   Nitrite + 3 NADH + 4 H+ → NH4OH + H2O + 3 NAD  (cytosol)
   Genes: pca:Pcar_2879

3. nitrite:acceptor oxidoreductase, EC 1.7.99.4
   H2O + Nitrite + A ⇌ Nitrate + AH2  (cytosol)
   Genes: sun:SUN_0302

4. Nitrous-Oxide:Ferricytochrome-C Oxidoreductase, EC 1.7.2.5
   2 NO + AH2 ⇌ Nitrous oxide + H2O + A  (cytosol)
   Genes: snl:BJD96_07250 or nox:C5F49_07830

5. Ammonia:ferredoxin oxidoreductase, EC 1.7.7.1
   2 H2O + NH3 + 6 Oxidizedferredoxin ⇌ 7 H+ + Nitrite + 6 Reducedferredoxin  (cytosol)

6. reduced ferredoxin:dinitrogen oxidoreductase (ATP-hydrolysing), EC 1.18.6.1
   N2 + 8 Reducedferredoxin + 16 H2O + 16 ATP ⇌ 8 Oxidizedferredoxin + H2 + 16 ADP + 16 Phosphate + 2 NH3 + 6 H+  (cytosol)
   Genes: mvu:Metvu_0884 or cfm:BJL90_12460

7. ATP:carbamate phosphotransferase, EC 2.7.2.2
   Carbamate + ATP ⇌ ADP + Carbamoylphosphate  (cytosol)
   Genes: hpy:HP1237 or hpy:HP0919 or haxi:HAALTHF_04080n

Subsystem: Nitrogen metabolism